Recon3_3 (opencobra/COBRA.papers): Tyrosine metabolism
Organism: Homo sapiens
133 reactions and 71 genes.
The model file names no subsystems; reactions are grouped by the subsystem or pathway that their identifiers have in BiGG, VMH, KEGG or MetaCyc, so a group may be only a fragment of its pathway.

1. 3, 4-Dihydroxyphenylacetate:Amet O-Methyltransferase, EC 2.1.1.6
   (3,4-Dihydroxyphenyl)Acetate + S-Adenosyl-L-Methionine -> H+ + S-Adenosyl-L-Homocysteine + Homovanillate  (cytosol)
   Genes: COMT or COMT
   Evidence: PMID 1847521

2. 3-Methoxy-4-Hydroxyphenylacetaldehyde:NAD+ Oxidoreductase, EC 1.2.1.5
   H2O + NAD+ + (4-Hydroxy-3-Methoxyphenyl)Acetaldehyde <-> 2 H+ + NADH + Homovanillate  (cytosol)
   Genes: ALDH3A1 or ALDH3B1 or ALDH3B2 or ALDH1A3
   Evidence: PMID 6422947, 9732974

3. Hydrogen Peroxide Synthesis (NADPH Dependent), EC 1.6.3.1
   Oxygen + H+ + NADPH -> Hydrogen Peroxide + NADP+  (cytosol)
   Genes: DUOX1 or DUOX2 or DUOX1
   Evidence: PMID 15677770, 15972824
   Note: SAB lumped reaction--first O2 goes to superoxide radical, then dismutes to H2O2

4. Tyrosine 3-Monooxygenase, EC 1.14.16.2
   Oxygen + 5,6,7,8-Tetrahydrobiopterin + L-Tyrosine -> L-Dopa + 4A-Hydroxytetrahydrobiopterin  (cytosol)
   Genes: TH or TH or TH
   Evidence: PMID 10727395, 9920892
   Note: SAB  unlumped form based on PMID 10727395

5. 3-Hydroxy-L-Tyrosine Carboxy-Lyase, EC 4.1.1.28
   H+ + L-Dopa -> CO2 + Dopamine  (cytosol)
   Genes: DDC

6. 4- (2-Aminoethyl)-1, 2-Benzenediol:Oxygen Oxidoreductase (Deaminating) (Flavin-Containing), EC 1.4.3.6
   H2O + Oxygen + Dopamine -> Hydrogen Peroxide + Ammonium + 3,4-Dihydroxyphenylacetaldehyde  (cytosol)
   Genes: MAOB or AOC3 or AOC1 or AOC2 or AOC2 or MAOA
   Evidence: PMID 15035803, 8920635, 9653080

7. RE1927, EC 3.1.2.2
   3,4-Dihydroxyphenylacetaldehyde + Dopamine <-> H2O + (R,S)-Norlaudanosoline  (cytosol)
   Evidence: PMID 10556560, 8891913

8. 3, 4-Dihydroxyphenylethanol:NADP+ Reductase, EC 1.1.1.2
   H+ + NADPH + 3,4-Dihydroxyphenylacetaldehyde -> NADP+ + 3,4-Dihydroxyphenylethanol  (cytosol)
   Genes: AKR1A1
   Evidence: PMID 10797558
   Note: 3,4-Dihydroxyphenylacetaldehyde (DOPAL) is oxidized to 3,4-dihydroxyphenylethanol by aldehyde or aldose reductase.

9. Dopamine Beta-Monooxygenase, EC 1.14.17.1
   Oxygen + H+ + Dopamine + L-Ascorbate -> H2O + Norepinephrine + Dehydroascorbide  (cytosol)
   Genes: MOXD1 or DBH

10. 4-[ (1R)-2-Amino-1-Hydroxyethyl]-1, 2-Benzenediol:Oxygen Oxidoreductase (Deaminating) (Flavin-Containing), EC 1.4.3.4
   H2O + Oxygen + Norepinephrine -> Hydrogen Peroxide + Ammonium + 3,4-Dihydroxymandelaldehyde  (cytosol)
   Genes: MAOA or MAOB
   Evidence: PMID 15035803, 8920635, 9653080

11. 3, 4-Dihydroxyphenylethyleneglycol:NAD+ Oxidoreductase, EC 1.1.1.1
   H+ + NADH + 3,4-Dihydroxymandelaldehyde <-> NAD+ + 3,4-Dihydroxyphenylethyleneglycol  (cytosol)
   Genes: ADH6 or ADH4 or (ADH1B and ADH1A) or ADH7 or (ADH1C and ADH1A) or ADH5 or ADHFE1 or (ADH1B and ADH1C)
   Evidence: PMID 3466164

12. S-Adenosyl-L-Methionine:Catechol O-Methyltransferase, EC 2.1.1.6
   3,4-Dihydroxyphenylethyleneglycol + S-Adenosyl-L-Methionine -> H+ + S-Adenosyl-L-Homocysteine + 3-Methoxy-4-Hydroxyphenylethyleneglycol  (cytosol)
   Genes: COMT or LRTOMT
   KEGG R04881

13. 3, 4-Dihydroxymandelaldehyde:NAD+ Oxidoreductase, EC 1.2.1.5
   H2O + NAD+ + 3,4-Dihydroxymandelaldehyde -> 2 H+ + NADH + 3,4-Dihydroxymandelate  (cytosol)
   Genes: ALDH3B1 or ALDH3A1 or ALDH1A3
   Evidence: PMID 10424772, 12616643

14. Noradrenaline N-Methyltransferase, EC 2.1.1.28
   S-Adenosyl-L-Methionine + Norepinephrine -> H+ + S-Adenosyl-L-Homocysteine + Adrenaline  (cytosol)
   Genes: PNMT

15. 4-[ (1R)-1-Hydroxy-2- (Methylamino)Ethyl]-1, 2-Benzenediol:Oxygen Oxidoreductase (Deaminating) (Flavin-Containing), EC 1.4.3.4
   H2O + Oxygen + Adrenaline -> Hydrogen Peroxide + 3,4-Dihydroxymandelaldehyde + Methylammonium  (cytosol)
   Genes: MAOA or MAOB
   Evidence: PMID 15035803, 8920635, 9653080

16. Methylamine Oxidase, EC 1.4.3.6
   H2O + Oxygen + Methylammonium -> Hydrogen Peroxide + Ammonium + Formaldehyde  (cytosol)
   Genes: AOC3 or AOC1 or AOC2 or AOC2
   Evidence: PMID 11136547, 14715500, 9131641

17. Formaldehyde Dehydrogenase, EC 1.2.1.1
   NAD+ + Reduced Glutathione + Formaldehyde <-> H+ + NADH + S-Formylglutathionate  (cytosol)
   Genes: ADH5
   Evidence: PMID 4436331, 8460164

18. S-Formylglutathione Hydralase, EC 3.1.2.12
   H2O + S-Formylglutathionate -> H+ + Formate + Reduced Glutathione  (cytosol)
   Genes: ESD
   Evidence: PMID 4436331, 8460164

19. Glutathione Transferase, EC 2.5.1.18
   Reduced Glutathione + L-Dopaquinone <-> 5-S-Glutathionyl-L-Dopa  (cytosol)
   Evidence: PMID 10903891

20. Glutathione Transferase, EC 2.5.1.18
   Reduced Glutathione + Dopamine O-Quinone <-> 5-S-Glutathionyl-Dopamine  (cytosol)
   Evidence: PMID 10903891, 9164836

21. Glutathione Transferase, EC 2.5.1.18
   Reduced Glutathione + Adrenochrome <-> 5-S-Glutathionyl-Adrenochrome Hydroquinone  (cytosol)
   Evidence: PMID 9038184, 9164836

22. Glutathione Transferase, EC 2.5.1.18
   Reduced Glutathione + Noradrenochrome <-> 5-S-Glutathionyl-Noradrenochrome Hydroquinone  (cytosol)
   Evidence: PMID 9038184, 9164836

23. Glutathione Transferase, EC 2.5.1.18
   Reduced Glutathione + L-Dopachromate <-> 5-S-Glutathionyl-Dopachrome Hydroquinone  (cytosol)
   Evidence: PMID 10903891

24. Glutathione Transferase, EC 2.5.1.18
   Reduced Glutathione + Dopaminochrome <-> 5-S-Glutathionyl-Aminochrome Reduced  (cytosol)
   Evidence: PMID 10783391, 12042665, 12618591, 12720545, 14742434, 1885604, 2034681, 2345169, 7587384, 7789971, 8276420, 8307579, 8473333, 8617495, 8703034, 9278457, 9396740, 9417084, 9480897, 9503014

25. 2, 3-Dihydro-1H-Indole-5, 6-Dione Glutathione Conjugation, EC 2.5.1.18
   Reduced Glutathione + 2,3-Dihydro-1H-Indole-5,6-Dione <-> 4-S-Glutathionyl-5,6-Dihydroxyindoline  (cytosol)
   Genes: GSTM2
   Evidence: PMID 24548101

26. RE2130, EC 2.7.1.68
   Dopamine + Formaldehyde <-> H2O + 6,7-Dihydroxy-1,2,3,4-Tetrahydroisoquinoline  (cytosol)
   Evidence: PMID 8891913

27. RE2131, EC 2.7.1.68
   Adrenaline + Formaldehyde <-> H2O + H+ + N-Methyl-4,6,7-Trihydroxy-1,2,3,4-Tetrahydroisoquinoline  (cytosol)
   Evidence: PMID 8891913

28. RE2132
   Norepinephrine + Formaldehyde <-> H2O + 4,6,7-Trihydroxy-1,2,3,4-Tetrahydroisoquinoline  (cytosol)
   Evidence: PMID 8891913

29. S-Adenosyl-L-Methionine:Catechol O-Methyltransferase, EC 2.1.1.6
   S-Adenosyl-L-Methionine + Adrenaline -> H+ + S-Adenosyl-L-Homocysteine + Metanephrine  (cytosol)
   Genes: COMTD1
   Evidence: PMID 7897657
   Note: copied SAB's original NJ

30. Methionine Synthase, EC 2.1.1.13
   Adrenaline -> 5 H+ + Adrenochrome  (cytosol)

31. NADPH:Quinone Reductase, EC 1.6.5.5
   NADPH + 2 Adrenochrome <-> H+ + NADP+ + 2 Adrenochrome O-Semiquinone  (cytosol)
   Evidence: PMID 9164836

32. Norepinephrine Sulfotransferase, EC 2.8.2.1
   3'-Phosphoadenylyl Sulfate + Norepinephrine -> H+ + Adenosine 3,5-Bismonophosphate + Sulfate Derivative Of Norepinephrine  (cytosol)
   Genes: SULT1A3 or SULT1A3 or SULT1A3
   Evidence: PMID 11535246, 15293241
   Note: RS/TV (6/14/05)

33. S-Adenosyl-L-Methionine:Catechol O-Methyltransferase, EC 2.1.1.6
   S-Adenosyl-L-Methionine + Norepinephrine -> H+ + S-Adenosyl-L-Homocysteine + L-Normetanephrine  (cytosol)
   Genes: COMT or COMTD1 or COMT

34. Monoamine Oxidase (L-Normetanephrine), EC 1.4.3.4
   H2O + Oxygen + L-Normetanephrine -> Hydrogen Peroxide + Ammonium + 3-Methoxy-4-Hydroxyphenylglycolaldehyde  (cytosol)
   Genes: MAOA or MAOB
   Evidence: PMID 15035803, 8920635, 9653080

35. 3-Methoxy-4-Hydroxyphenylglycolaldehyde:NAD+ Oxidoreductase, EC 1.2.1.5
   H2O + NAD+ + 3-Methoxy-4-Hydroxyphenylglycolaldehyde -> 2 H+ + NADH + 3-Methoxy-4-Hydroxymandelate  (cytosol)
   Genes: ALDH3B2 or ALDH1A3 or ALDH3B1 or ALDH3A1

36. Dopamine:Amet O-Methyltransferase, EC 2.1.1.6
   S-Adenosyl-L-Methionine + Dopamine -> H+ + S-Adenosyl-L-Homocysteine + 3-Methoxytyramine  (cytosol)
   Genes: COMT or COMT
   Evidence: PMID 1847521

37. 3-Methoxytyramine:Oxygen Oxidoreductase (Deaminating), EC 1.4.3.4
   H2O + Oxygen + 3-Methoxytyramine -> Hydrogen Peroxide + Ammonium + (4-Hydroxy-3-Methoxyphenyl)Acetaldehyde  (cytosol)
   Genes: MAOA or MAOB
   Evidence: PMID 10867119

38. RE1925
   3-Methoxytyramine + Acetaldehyde <-> H2O + N-Methylsalsolinol  (cytosol)
   Evidence: PMID 10556560, 8891913

39. Dopamine Sulfotransferase, EC 2.8.2.1
   3'-Phosphoadenylyl Sulfate + Dopamine -> H+ + Adenosine 3,5-Bismonophosphate + Dopamine 3-O-Sulfate  (cytosol)
   Genes: SULT1A2 or SULT1A1 or SULT1A2 or SULT1A3 or SULT1A1 or SULT1A3 or SULT1A1 or SULT1A1 or SULT1A3 or SULT1A1
   Evidence: PMID 11535246, 15293241
   Note: RS/TV (6/14/2005)

40. RE1918
   Dopamine + Acetaldehyde <-> H2O + (-)-Salsolinol  (cytosol)
   Evidence: PMID 10556560, 8891913

41. Catechol O-Methyltransferase, EC 2.1.1.6
   S-Adenosyl-L-Methionine + (-)-Salsolinol -> H+ + S-Adenosyl-L-Homocysteine + (-)-Salsoline  (cytosol)
   Evidence: PMID 10556560, 8891913

42. Catechol O-Methyltransferase, EC 2.1.1.6
   S-Adenosyl-L-Methionine + (-)-Salsolinol -> H+ + S-Adenosyl-L-Homocysteine + N-Methylsalsolinol  (cytosol)
   Evidence: PMID 10556560, 8891913

43. RE2384
   S-Adenosyl-L-Methionine + (-)-Salsolinol -> H+ + S-Adenosyl-L-Homocysteine + (R)-1,2-Dimethyl-5,6-Dihydroxy-Tetrahydroisoquinoline  (cytosol)
   Evidence: PMID 11008878

44. RE1919
   Pyruvate + Dopamine <-> H2O + Salsolinol 1-Carboxylate  (cytosol)
   Evidence: PMID 10556560, 8891914

45. Catechol O-Methyltransferase, EC 2.1.1.6
   S-Adenosyl-L-Methionine + Salsolinol 1-Carboxylate -> H+ + S-Adenosyl-L-Homocysteine + Salsoline-1-Carboxylate  (cytosol)
   Evidence: PMID 10556560, 8891913

46. Aromatic-L-Amino-Acid Decarboxylase, EC 4.1.1.28
   Salsolinol 1-Carboxylate <-> 2 H+ + CO2 + 1,2-Dehydrosalsolinol  (cytosol)
   Evidence: PMID 10556560, 8891913

47. Peroxidase, EC 1.11.1.7
   Hydrogen Peroxide + Dopamine -> 2 H2O + Dopamine O-Quinone  (cytosol)
   Genes: TPO or PRDX6
   Evidence: PMID 9164836

48. Dopamine-O-Quinone Oxidase
   Hydrogen Peroxide + Dopamine O-Quinone -> H2O + 6-Hydroxydopamine-Quinone  (cytosol)
   Evidence: PMID 10563835
   Note: Spontaneous reaction. 6-hydroxydopamine, an oxidized dopamine derivative, can cause selective destruction of peripheral catecholaminergic nerve endings

49. Dopamine O-Quinone Cyclization
   Dopamine O-Quinone -> H+ + Leukoaminochrome  (cytosol)
   Evidence: PMID 24548101
   Note: Spontaneous. SS fixed the mass and charge imbalance, by adding a proton to the product side.

50. Leukoaminochrome Autoxidation
   Oxygen + Leukoaminochrome -> Hydrogen Peroxide + 2,3-Dihydro-1H-Indole-5,6-Dione  (cytosol)
   Evidence: PMID 22966478
   Note: Spontaneous. Autoxidation.

51. Dt-Diaphorase: NADP Quinone Oxireductase
   H+ + NADPH + 2,3-Dihydro-1H-Indole-5,6-Dione -> NADP+ + Leukoaminochrome  (cytosol)
   Genes: NQO1
   Evidence: PMID 22966478
   Note: DT-diaphorase is present in DN, two electron reduction.

52. Dt-Diaphorase: NAD Quinone Oxireductase
   H+ + NADH + 2,3-Dihydro-1H-Indole-5,6-Dione -> NAD+ + Leukoaminochrome  (cytosol)
   Genes: NQO1
   Evidence: PMID 22966478
   Note: DT-diaphorase is present in DN, two electron reduction.

53. 2, 3-Dihydro-1H-Indole-5, 6-Dione Tautomerization
   2,3-Dihydro-1H-Indole-5,6-Dione <-> Dopaminochrome  (cytosol)
   Note: Spontaneous. Dopaminochrome undergoes rearrangement to 5,6-dihydroxyindole. K = 0.16 +/- 0.02 min-1 The influence of pH seems to be relevant for the rearrangement reaction. The accumula-

54. NADPH:Quinone Reductase, EC 1.6.5.5
   H+ + NADPH + 2 Dopaminochrome <-> NADP+ + 2 Aminochrome O-Semiquinone  (cytosol)

55. Tyrosinase: 5, 6-Dihydroxyindole Oxygen Oxidoreductase, EC 1.14.18.1
   Oxygen + 2 Dopaminochrome -> 2 H2O + 2 Indole-5,6-Quinone  (cytosol)
   Genes: TYR
   Evidence: PMID 24548101

56. Dopamine-O-Quinone Cysteine Addition
   L-Cysteine + Dopamine O-Quinone -> 5-S-Cysteinyldopamine  (cytosol)
   Evidence: PMID 9952424
   Note: Spontaneous. DA quinone, which readily participates in nucleophilic addition reactions with sulf hydryl groups on free cysteine, glutathione, or cysteine found in protein.

57. Dopamine 4-O-Sulfotransferase, EC 2.8.2.1
   3'-Phosphoadenylyl Sulfate + Dopamine -> H+ + Adenosine 3,5-Bismonophosphate + Dopamine 4-O-Sulphate  (cytosol)
   Genes: SULT1A1 or SULT1A3 or SULT1A1 or SULT1A3 or SULT1A1 or SULT1A1 or SULT1A3 or SULT1A1
   Evidence: PMID 23683503
   Note: Dopamine and its metabolites can undergo O-sulfatation before excretion. O-sulfatation occur in both CNS and periphery. Sulfate formation is catalyzed by phenolsulfotransferases (PSTs). For dopamine the most suitable enzymes would be SULT1A1 and SULT1A3.

58. Dopamine 4-O-Glucuronidation, EC 2.4.1.17
   Dopamine + Uridine-5'-Diphosphate-Glucuronate -> H+ + Uridine Diphosphate + Dopamine-4-O-Glucuronide  (cytosol)
   Genes: (CHPF and CHSY1) or CHSY3 or CSGALNACT2 or CSGALNACT1
   Evidence: PMID 19116261
   Note: Dopamine and its metabolites can undergo O-glucuronides before excretion. O-glucuronides occur in both CNS and periphery. Dopamine-4-O-glucuronide and Dopamine-3-O-glucuronide are formed in almost equal amounts. Glucuronidation is performed by ER-bound uridine diphosphoglucoronosyltransferases (UGTS)

59. Dopamine 3-O-Glucuronidation, EC 2.4.1.17
   Dopamine + Uridine-5'-Diphosphate-Glucuronate -> H+ + Uridine Diphosphate + Dopamine-3-O-Glucuronide  (cytosol)
   Genes: (CHPF and CHSY1) or CHSY3 or CSGALNACT2 or CSGALNACT1
   Evidence: PMID 23683503
   Note: Dopamine and its metabolites can undergo O-glucuronides before excretion. O-glucuronides occur in both CNS and periphery. Dopamine-4-O-glucuronide and Dopamine-3-O-glucuronide are formed in almost equal amounts. Glucuronidation is performed by ER-bound uridine diphosphoglucoronosyltransferases (UGTS)

60. Tyrosinase: Dopamine Oxidation, EC 1.14.18.1
   Oxygen + 2 Dopamine -> 2 H2O + 2 Dopamine O-Quinone  (cytosol)
   Genes: TYR
   Evidence: PMID 10563835
   Note: Two electron oxidation of dopamine by tyrosinase

61. Tyrosine:Dopa Oxidase (Dopaquinone Producing 2), EC 1.14.18.1
   Oxygen + 2 L-Dopa -> 2 H2O + 2 L-Dopaquinone  (cytosol)
   Genes: TYR
   Evidence: PMID 5294951

62. Dopaquinone Isomerase 1, EC 2.4.1.130
   L-Dopaquinone <-> H+ + 2-Carboxy-2,3-Dihydro-5,6-Dihydroxyindole  (cytosol)
   Evidence: PMID 5294951

63. L-Dopachrome Isomerase 1, EC 1.14.18.1
   Oxygen + 2 2-Carboxy-2,3-Dihydro-5,6-Dihydroxyindole -> 2 H2O + 2 L-Dopachromate  (cytosol)
   Genes: TYR
   Evidence: PMID 5294951

64. Dopachrome Tautomerase, EC 5.3.3.12
   L-Dopachromate <-> 5,6-Dihydroxyindole-2-Carboxylate  (cytosol)
   Genes: DCT
   Evidence: PMID 8148378
   Note: ISOMERASE SAB added EC and adjusted compounds for balance

65. Tyrosinase
   5,6-Dihydroxyindole-2-Carboxylate -> Melanin  (cytosol)
   Genes: TYRP1
   Evidence: PMID 9434945
   Note: SAB This reaction is probably supposed to be a polymerization, but the details are not known.

66. Tyrosinase, EC 1.14.18.1
   Oxygen + 5,6-Dihydroxyindole-2-Carboxylate -> Hydrogen Peroxide + 5,6-Indolequinone-2-Carboxylate  (cytosol)
   Evidence: PMID 11171088

67. NADPH:Quinone Reductase, EC 1.6.5.5
   NADPH + 2 L-Dopachromate <-> H+ + NADP+ + 2 Dopachrome O-Semiquinone  (cytosol)
   Evidence: PMID 10903891, 12582999

68. RE3198
   H+ + NADH + L-Dopachromate <-> NAD+ + 2-Carboxy-2,3-Dihydro-5,6-Dihydroxyindole  (cytosol)
   Evidence: PMID 11744399

69. L-Dopachrome Decarboxylation
   H+ + L-Dopachromate -> CO2 + Dopaminochrome  (cytosol)
   Evidence: PMID 23683503
   Note: Spontaneous. SS fixed the mass and charge imbalance, by adding a proton to the product side.

70. HMR_9733, EC 1.1.1.11
   H+ + L-Dopachromate -> CO2 + 5,6-Dihydroxyindole  (cytosol)
   KEGG R03674

71. 5, 6-Dihydroxyindole:Oxygen Oxidoreductase, EC 1.14.18.1
   Oxygen + 2 5,6-Dihydroxyindole -> 2 H2O + 2 Indole-5,6-Quinone  (cytosol)
   Genes: TYR
   KEGG R04884

72. RE1915C, EC 1.1.1.184
   L-Cysteine + L-Dopaquinone <-> 5-S-Cysteinyldopa  (cytosol)
   Evidence: PMID 8819121, 8931873

73. Catechol O-Methyltransferase, EC 2.1.1.6
   S-Adenosyl-L-Methionine + L-Dopa -> H+ + S-Adenosyl-L-Homocysteine + 3-O-Methyldopa  (cytosol)
   Evidence: PMID 12075857

74. Formation of Vanilpyruvic Acid from Vanilalanine, EC 2.6.1.2
   2-Oxoglutarate + 3-O-Methyldopa <-> L-Glutamate + Vanilpyruvic Acid  (cytosol)
   Genes: GPT or GPT2
   Note: Aromatic l-aminoacid decarboxylase (AADC) deficiency is a neurotransmitter defect leading to a combined deficiency of catecholamines and serotonin. Patients are usually detected in infancy due to developmental delay, hypotonia, and extrapyramidal movements. Diagnosis is based on an abnormal neurotransmitter metabolite profile in CSF and reduced AADC activity in plasma. An elevation of vanillactic acid (VLA) has been described as the only abnormality detected in organic acid analysis (OA) of urine. We report a patient who presented in the neonatal period with lethargy, hypotonia, metabolic acid

75. Formation of Vanil-Lactate
   H+ + NADH + Vanilpyruvic Acid <-> NAD+ + Vanil-Lactate  (cytosol)
   Note: Aromatic l-aminoacid decarboxylase (AADC) deficiency is a neurotransmitter defect leading to a combined deficiency of catecholamines and serotonin. Patients are usually detected in infancy due to developmental delay, hypotonia, and extrapyramidal movements. Diagnosis is based on an abnormal neurotransmitter metabolite profile in CSF and reduced AADC activity in plasma. An elevation of vanillactic acid (VLA) has been described as the only abnormality detected in organic acid analysis (OA) of urine. We report a patient who presented in the neonatal period with lethargy, hypotonia, metabolic acid

76. L-Tyrosine Carboxy-Lyase, EC 4.1.1.28
   H+ + L-Tyrosine -> CO2 + Tyramine  (cytosol)
   Genes: DDC
   Evidence: PMID 6131938
   Note: SAB  KEGG also says EC 4.1.1.28

77. Tyramine Sulfotransferase, EC 2.8.2.1
   3'-Phosphoadenylyl Sulfate + Tyramine -> H+ + Adenosine 3,5-Bismonophosphate + Tyramine O-Sulfate  (cytosol)
   Genes: SULT1A3 or SULT1A3 or SULT1A1 or SULT1A1 or SULT1A1 or SULT1A3 or SULT1A1 or SULT1A1
   Evidence: PMID 11535246, 15293241
   Note: TV/RS (6/14/05)

78. Tyramine:Oxygen Oxidoreductase (Deaminating) (Flavin-Containing) (Cytosol), EC 1.4.3.6
   H2O + Oxygen + Tyramine -> Hydrogen Peroxide + Ammonium + (4-Hydroxyphenyl)Acetaldehyde  (cytosol)
   Genes: MAOA or MAOB
   Evidence: PMID 11336106, 14697899, 8255365
   Note: SAB also 1.4.3.4

79. 4-Hydroxyphenylacetaldehyde:NADP+ Oxidoreductase, EC 1.2.1.5
   H2O + NADP+ + (4-Hydroxyphenyl)Acetaldehyde <-> 2 H+ + NADPH + 4-Hydroxyphenylacetate  (cytosol)
   Genes: ALDH3B2 or ALDH1A3 or ALDH3B1 or ALDH3A1
   Evidence: PMID 3753983

80. RE2049, EC 2.1.1.6
   4-Hydroxyphenylacetate + Nitrite <-> 2 H+ + 4-Hydroxy-3-Nitrophenylacetate  (cytosol)
   Evidence: PMID 9586954

81. Catechol O-Methyltransferase, EC 2.1.1.6
   S-Adenosyl-L-Methionine + Tyramine -> H+ + S-Adenosyl-L-Homocysteine + N-Methyltyramine  (cytosol)
   Evidence: PMID 10552930, 9813302

82. Formation of Dopamine
   Oxygen + H+ + NADPH + Tyramine -> H2O + NADP+ + Dopamine  (cytosol)
   Evidence: PMID 23683503
   Note: Tyramine produces dopamine via alterantive dopamine biosynthesis pathway, via CYP2D catalysis

83. Tyrosine:Dopa Oxidase, EC 1.14.18.1
   Oxygen + 2 L-Tyrosine -> 2 L-Dopa  (cytosol)
   Genes: TYR
   Evidence: PMID 5294951

84. Steryl-Sulfatase, EC 3.1.6.2
   H2O + 3,5-Diiodo-L-Thyronine 4-O-Sulfate <-> H+ + Sulfate + 3,5-Diiodo-L-Thyronine  (cytosol)
   Evidence: PMID 11861502, 2765556, 3988241, 7263841, 8767510

85. Steryl-Sulfatase, EC 3.1.6.2
   H2O + 3,3-Diiodo-L-Thyronine 4-O-Sulfate <-> H+ + Sulfate + 3,3-Diiodo-L-Thyronine  (cytosol)
   Evidence: PMID 11861502, 2765556, 3988241, 7263841, 8767510

86. RE0912, EC 3.1.2.2
   3'-Phosphoadenylyl Sulfate + 3,3-Diiodo-L-Thyronine -> H+ + Adenosine 3,5-Bismonophosphate + 3,3-Diiodo-L-Thyronine 4-O-Sulfate  (cytosol)
   Genes: SULT4A1 or SULT1A3
   Evidence: PMID 10199779, 11397879, 12039030, 8767510, 9463486

87. Steryl-Sulfatase, EC 3.1.6.2
   H2O + 3-Monoiodo-L-Thyronine 4-O-Sulfate <-> H+ + Sulfate + 3-Monoiodo-L-Thyronine  (cytosol)
   Evidence: PMID 11861502, 2765556, 3988241, 7263841, 8767510

88. Glucuronosyltransferase, EC 2.4.1.17
   Uridine-5'-Diphosphate-Glucuronate + 3,5-Diiodo-L-Thyronine -> H+ + Uridine Diphosphate + 3,5-Diiodo-L-Thyronine-Beta-D-Glucuronoside  (endoplasmic reticulum)
   Genes: UGT1A9 or UGT2B11 or UGT2B17 or UGT2B4 or UGT2B7 or UGT1A6 or UGT1A4 or UGT1A3 or UGT1A5 or UGT2B10 or UGT2B15 or UGT2B28 or UGT1A7 or UGT1A10 or UGT1A1
   Evidence: PMID 3988241, 7263841, 8333863

89. Glucuronosyltransferase, EC 2.4.1.17
   Uridine-5'-Diphosphate-Glucuronate + L-Thyroxine -> H+ + Uridine Diphosphate + 3,5,3,5-Tetraiodo-L-Thyronine-Beta-D-Glucuronoside  (endoplasmic reticulum)
   Genes: UGT1A9 or UGT2B11 or UGT2B17 or UGT2B4 or UGT2B7 or UGT1A6 or UGT1A4 or UGT1A3 or UGT1A5 or UGT2B10 or UGT2B15 or UGT2B28 or UGT1A7 or UGT1A10 or UGT1A1
   Evidence: PMID 7263841, 8405382

90. Glucuronosyltransferase, EC 2.4.1.17
   Uridine-5'-Diphosphate-Glucuronate + 3,3,5 - Triiodothyronine -> H+ + Uridine Diphosphate + 3,3,5-Triiodo-L-Thyronine-Beta-D-Glucuronoside  (endoplasmic reticulum)
   Genes: UGT1A9 or UGT2B11 or UGT2B17 or UGT2B4 or UGT2B7 or UGT1A6 or UGT1A4 or UGT1A3 or UGT1A5 or UGT2B10 or UGT2B15 or UGT2B28 or UGT1A7 or UGT1A10 or UGT1A1
   Evidence: PMID 1339448, 7263841, 8405382

91. Glucuronosyltransferase, EC 2.4.1.17
   Uridine-5'-Diphosphate-Glucuronate + 3,3,5-Triiodo-L-Thyronine -> H+ + Uridine Diphosphate + 3,5,3-Triiodo-L-Thyronine-Beta-D-Glucuronoside  (endoplasmic reticulum)
   Genes: UGT1A9 or UGT2B11 or UGT2B17 or UGT2B4 or UGT2B7 or UGT1A6 or UGT1A4 or UGT1A3 or UGT1A5 or UGT2B10 or UGT2B15 or UGT2B28 or UGT1A7 or UGT1A10 or UGT1A1
   Evidence: PMID 7263841, 8405382

92. Glucuronosyltransferase, EC 2.4.1.17
   Uridine-5'-Diphosphate-Glucuronate + 3,3-Diiodo-L-Thyronine -> H+ + Uridine Diphosphate + 3,3-Diiodo-L-Thyronine-Beta-D-Glucuronoside  (endoplasmic reticulum)
   Genes: UGT1A9 or UGT2B11 or UGT2B17 or UGT2B4 or UGT2B7 or UGT1A6 or UGT1A4 or UGT1A3 or UGT1A5 or UGT2B10 or UGT2B15 or UGT2B28 or UGT1A7 or UGT1A10 or UGT1A1
   Evidence: PMID 7263841

93. Glucuronosyltransferase, EC 2.4.1.17
   Uridine-5'-Diphosphate-Glucuronate + 3,5,3,5-Tetraiodothyroacetate -> H+ + Uridine Diphosphate + 3,5,3,5-Tetraiodothyroacetate-Beta-D-Glucuronoside  (endoplasmic reticulum)
   Genes: UGT1A9 or UGT2B11 or UGT2B17 or UGT2B4 or UGT2B7 or UGT1A6 or UGT1A4 or UGT1A3 or UGT1A5 or UGT2B10 or UGT2B15 or UGT2B28 or UGT1A7 or UGT1A10 or UGT1A1
   Evidence: PMID 3090812, 7364927, 8070342, 9633995

94. Glucuronosyltransferase, EC 2.4.1.17
   Uridine-5'-Diphosphate-Glucuronate + 3,3,5-Triiodothyroacetate -> H+ + Uridine Diphosphate + 3,3,5-Triiodothyroacetate-Beta-D-Glucuronoside  (endoplasmic reticulum)
   Genes: UGT1A9 or UGT2B11 or UGT2B17 or UGT2B4 or UGT2B7 or UGT1A6 or UGT1A4 or UGT1A3 or UGT1A5 or UGT2B10 or UGT2B15 or UGT2B28 or UGT1A7 or UGT1A10 or UGT1A1
   Evidence: PMID 2229315, 8070342, 9633995

95. Glucuronosyltransferase, EC 2.4.1.17
   Uridine-5'-Diphosphate-Glucuronate + 3,5,3-Triiodothyroacetate -> H+ + Uridine Diphosphate + 3,5,3-Triiodothyroacetate-Beta-D-Glucuronoside  (endoplasmic reticulum)
   Genes: UGT1A9 or UGT2B11 or UGT2B17 or UGT2B4 or UGT2B7 or UGT1A6 or UGT1A4 or UGT1A3 or UGT1A5 or UGT2B10 or UGT2B15 or UGT2B28 or UGT1A7 or UGT1A10 or UGT1A1
   Evidence: PMID 2229315, 8070342, 9633995

96. Glucuronosyltransferase, EC 2.4.1.17
   Uridine-5'-Diphosphate-Glucuronate + 3,5-Diiodothyroacetate -> H+ + Uridine Diphosphate + 3,5-Diiodothyroacetate-Beta-D-Glucuronoside  (endoplasmic reticulum)
   Genes: UGT1A9 or UGT2B11 or UGT2B17 or UGT2B4 or UGT2B7 or UGT1A6 or UGT1A4 or UGT1A3 or UGT1A5 or UGT2B10 or UGT2B15 or UGT2B28 or UGT1A7 or UGT1A10 or UGT1A1
   Evidence: PMID 2627761, 7410532, 8070342, 9633995

97. Glutathione Transferase, EC 2.5.1.18
   Reduced Glutathione + L-Dopaquinone <-> 5-S-Glutathionyl-L-Dopa  (peroxisome)
   Genes: GSTK1
   Evidence: PMID 10903891

98. NADPH:Quinone Reductase, EC 1.6.5.5
   NADPH + 2 Noradrenochrome <-> H+ + NADP+ + 2 Noradrenochrome O-Semiquinone  (cytosol)
   Evidence: PMID 9164836

99. Glutathione Transferase, EC 2.5.1.18
   Reduced Glutathione + Adrenochrome <-> 5-S-Glutathionyl-Adrenochrome Hydroquinone  (peroxisome)
   Genes: GSTK1
   Evidence: PMID 9038184, 9164836

100. Glutathione Transferase, EC 2.5.1.18
   Reduced Glutathione + Noradrenochrome <-> 5-S-Glutathionyl-Noradrenochrome Hydroquinone  (peroxisome)
   Genes: GSTK1
   Evidence: PMID 9038184, 9164836

101. Glutathione Transferase, EC 2.5.1.18
   Reduced Glutathione + L-Dopachromate <-> 5-S-Glutathionyl-Dopachrome Hydroquinone  (peroxisome)
   Genes: GSTK1
   Evidence: PMID 10903891

102. Glutathione Transferase, EC 2.5.1.18
   Reduced Glutathione + Dopaminochrome <-> 5-S-Glutathionyl-Aminochrome Reduced  (peroxisome)
   Genes: GSTK1
   Evidence: PMID 10783391, 12042665, 12618591, 12720545, 14742434, 1885604, 2034681, 2345169, 7587384, 7789971, 8276420, 8307579, 8473333, 8617495, 8703034, 9278457, 9396740, 9417084, 9480897, 9503014

103. Peroxidase, EC 1.11.1.7
   Hydrogen Peroxide + Dopamine <-> 2 H2O + Dopamine O-Quinone  (lysosome)
   Genes: MPO or PRDX6
   Evidence: PMID 9164836

104. Peroxidase, EC 1.11.1.7
   Hydrogen Peroxide + Dopamine <-> 2 H2O + Dopamine O-Quinone  (peroxisome)
   Evidence: PMID 9164836

105. Glutathione Transferase, EC 2.5.1.18
   Reduced Glutathione + Dopamine O-Quinone <-> 5-S-Glutathionyl-Dopamine  (peroxisome)
   Genes: GSTK1
   Evidence: PMID 10903891, 9164836

106. Tyrosinase, EC 1.14.18.1
   Oxygen + Hordenine -> H2O + N,N-Dimethyldopaminequinone  (cytosol)
   Evidence: PMID 10620346

107. RE3263
   N,N-Dimethyldopaminequinone <-> 2 H+ + N,N-Dimethylindoliumolate  (cytosol)
   Evidence: PMID 10620346

108. Tyrosinase, EC 1.14.18.1
   Oxygen + Hordenine -> H2O + N,N-Dimethyldopaminequinone  (Golgi apparatus)
   Genes: TYR
   Evidence: PMID 10620346

109. Tyrosinase, EC 1.14.18.1
   Oxygen + Hordenine -> H2O + N,N-Dimethyldopaminequinone  (lysosome)
   Genes: TYR
   Evidence: PMID 10620346

110. Methionine Synthase, EC 2.1.1.13
   Norepinephrine -> 5 H+ + Noradrenochrome  (endoplasmic reticulum)

111. Formation of Tyraminium
   Oxygen + H+ + NADPH + 2-Phenylethanaminium -> H2O + NADP+ + Tyramine  (cytosol)
   Evidence: PMID 23683503
   Note: Phenylethylamine produces tyramine via alterantive dopamine biosysnthesis pathway

112. Acetylation of Tyrosine, EC 2.3.1.1
   Acetyl Coenzyme A + L-Tyrosine -> H+ + CoA + N-Acetyl-Tyrosine  (mitochondrion)
   Evidence: PMID 7705801, 2507878, 11005799
   Note: N-acetyl-tyrosine is a urinary biomarker for IEMs

113. Acetylation of 3-Methoxy-Tyrosine
   Acetyl Coenzyme A + 3-O-Methyldopa -> H+ + CoA + N-Acetylvanilalanine  (mitochondrion)
   Note: Aromatic l-aminoacid decarboxylase (AADC) deficiency is a neurotransmitter defect leading to a combined deficiency of catecholamines and serotonin. Patients are usually detected in infancy due to developmental delay, hypotonia, and extrapyramidal movements. Diagnosis is based on an abnormal neurotransmitter metabolite profile in CSF and reduced AADC activity in plasma. An elevation of vanillactic acid (VLA) has been described as the only abnormality detected in organic acid analysis (OA) of urine. We report a patient who presented in the neonatal period with lethargy, hypotonia, metabolic acid

114. Gamma-Glutamyltransferase, EC 2.3.2.2
   H2O + 5-S-Glutathionyl-L-Dopa <-> L-Glutamate + 5-S-Cysteinylglycine Dopa  (extracellular space)
   Genes: GGT5
   Evidence: PMID 9195564
   Note: This reaction is catalyzed by gamma-glutamyl transpeptidase and N-acetyltransferase.

115. Cysteinylglycine Dipeptidase
   H2O + 5-S-Cysteinylglycine Dopa -> Glycine + 5-S-Cysteinyldopa  (extracellular space)
   Evidence: PMID 9195564
   Note: No evidence, from the papers it says that it is the n-acetylransferase catalysing this reaction, but it is not possible. The dipeptidase is a high probable choice.

116. L-Tyrosine:Oxygen Oxidoreductase (Deaminating), EC 1.4.3.2
   H2O + Oxygen + L-Tyrosine -> Hydrogen Peroxide + Ammonium + 3-(4-Hydroxyphenyl)Pyruvate  (cytosol)
   Genes: IL4I1
   Evidence: PMID 15865, 3207426, 4396841, 7719646, 7999802
   KEGG R00729

117. 4-Hydroxyphenylpyruvate:Oxygen Oxidoreductase, EC 1.13.11.27
   Oxygen + 3-(4-Hydroxyphenyl)Pyruvate -> CO2 + Homogentisate  (cytosol)
   Genes: HPD

118. Homogentisate:Oxygen 1, 2-Oxidoreductase (Decyclizing), EC 1.13.11.5
   Oxygen + Homogentisate -> H+ + 4-Maleylacetoacetate  (cytosol)
   Genes: HGD

119. Maleylacetoacetate Isomerase, EC 5.2.1.2
   4-Maleylacetoacetate -> 4-Fumarylacetoacetate  (cytosol)
   Genes: GSTZ1 or GSTZ1 or GSTZ1
   Evidence: PMID 10373324

120. Fumarylacetoacetase, EC 3.7.1.2
   H2O + 4-Fumarylacetoacetate -> H+ + Acetoacetate + Fumarate  (cytosol)
   Genes: FAH

121. Alternative Route for Formation of Succinylacetone, from Fumarylacetoacetate
   H+ + NADH + 4-Fumarylacetoacetate -> NAD+ + Succinyl-Acetoacetate  (cytosol)
   Evidence: PMID 270706, 8790725, 12052898, 16448836, 7246125, 8776026
   Note: Succinylacetone (III, cf. Fig. 1) is not known to occur as an intermediate in any metabolic pathway. Two structurally related compounds, maleylacetoacetate (IV) and fumarylacetoacetate (V), occur as intermediates in the normal degradation of tyrosine. If these compounds were reduced in vivo, succinylacetoacetate (VI) would be formed. The accumulation of metabolites of maleylacetoacetate or fumarylacetoacetate would imply a low activity for one or both enzymes involved in the metabolism of these compounds-i.e., maleylacetoacetate isomerase (4-maleylacetoacetate cistrans-isomerase, EC 5.2.1.2) a

122. Alternative Route for Formation of Succinylacetone, from Succinyl-Acetoacetate
   H+ + Succinyl-Acetoacetate -> CO2 + Succinylacetone  (cytosol)
   Evidence: PMID 270706, 8790725, 12052898, 16448836, 7246125, 8776026
   Note: one proton added to reactant side for mass and charge balancing. Succinylacetone and succinylacetoacetate presumably originate from maleylacetoacetate or fumarylacetoacetate, or both, and their accumulation indicates a block at the fumarylacetoacetase (EC 3.7.1.2) step in the degradation of tyrosine. We suggest that the severe liver and kidney damage in hereditary tyrosinemia may be due to the accumulation of these tyrosine metabolites and that the primary enzyme defect in hereditary tyrosinemia may be decreased activity of fumarylacetoacetase.

123. Alternative Route for Formation of Succinylacetone, from Maleylacetoacetate
   H+ + NADH + 4-Maleylacetoacetate -> NAD+ + Succinyl-Acetoacetate  (cytosol)
   Evidence: PMID 270706, 8790725, 12052898, 16448836, 7246125, 8776026
   Note: Succinylacetone (III, cf. Fig. 1) is not known to occur as an intermediate in any metabolic pathway. Two structurally related compounds, maleylacetoacetate (IV) and fumarylacetoacetate (V), occur as intermediates in the normal degradation of tyrosine. If these compounds were reduced in vivo, succinylacetoacetate (VI) would be formed. The accumulation of metabolites of maleylacetoacetate or fumarylacetoacetate would imply a low activity for one or both enzymes involved in the metabolism of these compounds-i.e., maleylacetoacetate isomerase (4-maleylacetoacetate cistrans-isomerase, EC 5.2.1.2) a

124. HMR 4702, EC 4.1.1.-
   Oxygen + NADPH + Homogentisate -> H2O + NADP+ + CO2 + Gentisate Aldehyde  (cytosol)
   KEGG R02518

125. 3- (4-Hydroxyphenyl)Pyruvate Keto-Enol-Isomerase, EC 5.3.2.1
   3-(4-Hydroxyphenyl)Pyruvate -> 2-Hydroxy-3-(4-Hydroxyphenyl)Propenoate  (cytosol)
   Genes: MIF
   KEGG R03342

126. Iodide:Hydrogen-Peroxide Oxidoreductase 2, EC 1.11.1.8
   3-Iodo-L-Tyrosine + Iodine -> H+ + Iodide + 3,5-Diiodo-L-Tyrosine  (cytosol)
   Genes: TPO or TPO or TPO or TPO or TPO
   Evidence: PMID 2997169
   Note: SAB H + I instead of HI

127. Iodide:Hydrogen-Peroxide Oxidoreductase 3, EC 1.11.1.8
   Hydrogen Peroxide + 3-Iodo-L-Tyrosine + 3,5-Diiodo-L-Tyrosine -> 2 H2O + 2-Aminoacrylic Acid + 3,3,5-Triiodo-L-Thyronine  (cytosol)
   Genes: TPO or TPO or TPO or TPO or TPO
   Evidence: PMID 2997169, 3153466, 3475693

128. Triiodothyronine Sulfotransferase, EC 2.8.2.1
   3'-Phosphoadenylyl Sulfate + 3,3,5-Triiodo-L-Thyronine -> H+ + Adenosine 3,5-Bismonophosphate + Triiodothyronine Sulfate  (cytosol)
   Genes: SULT1A1 or SULT1A1 or SULT1A1 or SULT1A1 or SULT1A1 or SULT1A3
   Evidence: PMID 11535246, 15293241
   Note: RS/TV (6/14/05)

129. Iodide:Hydrogen-Peroxide Oxidoreductase 4, EC 1.11.1.8
   Hydrogen Peroxide + 2 3,5-Diiodo-L-Tyrosine -> 2 H2O + 2-Aminoacrylic Acid + L-Thyroxine  (cytosol)
   Genes: TPO or TPO or TPO or TPO or TPO
   Evidence: PMID 2997169, 3153466, 3475693

130. Thyroid Peroxidase, EC 1.11.1.7
   Hydrogen Peroxide + 2 H+ + 2 Iodide -> 2 H2O + Iodine  (cytosol)
   Genes: TPO or TPO or TPO or TPO or TPO
   Evidence: PMID 3153466, 3475693

131. Iodide:Hydrogen-Peroxide Oxidoreductase, EC 1.11.1.8
   Iodine + L-Tyrosine -> H+ + Iodide + 3-Iodo-L-Tyrosine  (cytosol)
   Genes: TPO or TPO or TPO or TPO or TPO
   Evidence: PMID 2997169, 3153466, 3475693
   Note: SAB different because now HI = H + I due to pKa of -10

132. HMR_6794, EC 1.11.1.8
   3-Iodo-L-Tyrosine + Iodine -> H+ + 3,5-Diiodo-L-Tyrosine + Hydroiodic Acid  (cytosol)
   Genes: TPO
   KEGG R03973

133. HMR_6793, EC 1.11.1.8
   Iodine + L-Tyrosine -> H+ + 3-Iodo-L-Tyrosine + Hydroiodic Acid  (cytosol)
   Genes: TPO
   KEGG R03539